# Metabolic pathways - Parascardovia denticolens (part 2 of 3)
KEGG pathway pdo01100
Organism: Parascardovia denticolens (Prokaryotes > Bacteria > Actinomycetota > Parascardovia)
The steps and any description are KEGG's general ones. This genome's genes are matched to them by orthology.

Fatty acid biosynthesis, initiation (module M00082, partly present)
1. Acetyl-CoA <=> Malonyl-CoA. ATP + Acetyl-CoA + HCO3- <=> ADP + Orthophosphate + Malonyl-CoA (R00742, EC 6.4.1.2). Catalysed by acetyl-CoA/propionyl-CoA/long-chain acyl-CoA carboxylase, biotin carboxylase, biotin carboxyl carrier protein: PSDT_1230.
2. Malonyl-CoA <=> Malonyl-[acyl-carrier protein]. Malonyl-CoA + Acyl-carrier protein <=> CoA + Malonyl-[acyl-carrier protein] (R01626, EC 2.3.1.-). Catalysed by fatty acid synthase, bacteria type: PSDT_1228.
3. From the substrate of step 1: Acetyl-CoA <=> Acetyl-[acyl-carrier protein]. Acetyl-CoA + Acyl-carrier protein <=> CoA + Acetyl-[acyl-carrier protein] (R01624, EC 2.3.1.-). Catalysed by fatty acid synthase, bacteria type: PSDT_1228.
4. Acetyl-[acyl-carrier protein] + Malonyl-[acyl-carrier protein] <=> Acetoacetyl-[acp]. Reaction R04355 (PSDT_1228), as in step 1 of module M00083.

Semi-phosphorylative Entner-Doudoroff pathway, gluconate => glycerate-3P (module M00308, partly present)
1. D-Gluconic acid <=> 2-Dehydro-3-deoxy-D-gluconate. Reaction R01538. No gene is listed for this step.
2. 2-Dehydro-3-deoxy-D-gluconate <=> 2-Dehydro-3-deoxy-6-phospho-D-gluconate. ATP + 2-Dehydro-3-deoxy-D-gluconate <=> ADP + 2-Dehydro-3-deoxy-6-phospho-D-gluconate (R01541, EC 2.7.1.45). Catalysed by 2-dehydro-3-deoxygluconokinase: PSDT_1012.
3. 2-Dehydro-3-deoxy-6-phospho-D-gluconate <=> D-Glyceraldehyde 3-phosphate + Pyruvate (R05605, EC 4.1.2.14). Catalysed by 2-dehydro-3-deoxyphosphogluconate aldolase / (4S)-4-hydroxy-2-oxoglutarate aldolase: PSDT_1011.
4. D-Glyceraldehyde 3-phosphate <=> 3-Phospho-D-glyceroyl phosphate. Reaction R01061 (PSDT_0651), as in step 2 of module M00002.
5. 3-Phospho-D-glyceroyl phosphate <=> 3-Phospho-D-glycerate. Reaction R01512 (PSDT_0821), as in step 3 of module M00002.

Galactofuranan biosynthesis, decaprenyl phosphate + UDP-GlcNAc (+ dTDP-Rha/UDP-Galf) => GL-5 (module M00888, partly present)
1. Decaprenol phosphate + UDP-N-acetyl-D-glucosamine <=> GlcNAc-pyrophosphoryldecaprenol. UDP-N-acetyl-D-glucosamine + Decaprenol phosphate <=> UMP + GlcNAc-pyrophosphoryldecaprenol (R12075, EC 2.7.8.35). Catalysed by UDP-GlcNAc:undecaprenyl-phosphate/decaprenyl-phosphate GlcNAc-1-phosphate transferase: PSDT_1079.
2. GlcNAc-pyrophosphoryldecaprenol + dTDP-L-rhamnose <=> Rhamnosyl-N-acetyl-glucosaminyl-decaprenyl diphosphate. Reaction R12077. No gene is listed for this step.
3. Rhamnosyl-N-acetyl-glucosaminyl-decaprenyl diphosphate + UDP-alpha-D-galactofuranose <=> Glycolipid 3. UDP-alpha-D-galactofuranose + Rhamnosyl-N-acetyl-glucosaminyl-decaprenyl diphosphate <=> UDP + Glycolipid 3 (R12078, EC 2.4.1.287). Catalysed by rhamnopyranosyl-N-acetylglucosaminyl-diphospho-decaprenol beta-1,3/1,4-galactofuranosyltransferase: PSDT_1452.
4. Glycolipid 3 <=> Glycolipid 4. UDP-alpha-D-galactofuranose + Glycolipid 3 <=> UDP + Glycolipid 4 (R12079, EC 2.4.1.287). Catalysed by rhamnopyranosyl-N-acetylglucosaminyl-diphospho-decaprenol beta-1,3/1,4-galactofuranosyltransferase: PSDT_1452.
5. Glycolipid 4 <=> Glycolipid 5. UDP-alpha-D-galactofuranose + Glycolipid 4 <=> UDP + Glycolipid 5 (R12080, EC 2.4.1.288). Catalysed by galactofuranosylgalactofuranosylrhamnosyl-N-acetylglucosaminyl-diphospho-decaprenol beta-1,5/1,6-galactofuranosyltransferase: PSDT_1451, PSDT_1467.

Adenine ribonucleotide biosynthesis, IMP => ADP,ATP (module M00049, partly present)
1. IMP <=> N6-(1,2-Dicarboxyethyl)-AMP. GTP + IMP + L-Aspartate <=> GDP + Orthophosphate + N6-(1,2-Dicarboxyethyl)-AMP (R01135, EC 6.3.4.4). Catalysed by adenylosuccinate synthase: PSDT_0081.
2. N6-(1,2-Dicarboxyethyl)-AMP <=> AMP. N6-(1,2-Dicarboxyethyl)-AMP <=> Fumarate + AMP (R01083, EC 4.3.2.2). Catalysed by adenylosuccinate lyase: PSDT_0450.
3. AMP <=> ADP. ATP + AMP <=> 2 ADP (R00127, EC 2.7.4.3). Catalysed by adenylate kinase: PSDT_1322.
4. ADP <=> ATP. Reaction R00331. No gene is listed for this step.

Pyrimidine ribonucleotide biosynthesis, UMP => UDP/UTP,CDP/CTP (module M00052, partly present)
1. UMP <=> UDP. ATP + UMP <=> ADP + UDP (R00158, EC 2.7.4.22). Catalysed by uridylate kinase: PSDT_0779.
2. UDP <=> UTP. Reaction R00156. No gene is listed for this step.
3. UTP <=> CTP. ATP + UTP + Ammonia <=> ADP + Orthophosphate + CTP (R00571, EC 6.3.4.2). Catalysed by CTP synthase: PSDT_0868. Alternatively: ATP + UTP + L-Glutamine + H2O <=> ADP + Orthophosphate + CTP + L-Glutamate (R00573, EC 6.3.4.2). Catalysed by CTP synthase: PSDT_0868.
4. CTP <=> CDP. Reaction R00570. No gene is listed for this step.

C1-unit interconversion, prokaryotes (module M00140, partly present)
1. Tetrahydrofolate <=> 5,10-Methylenetetrahydrofolate. Reaction R00945. No gene is listed for this step.
2. 5,10-Methylenetetrahydrofolate <=> 5,10-Methenyltetrahydrofolate. 5,10-Methylenetetrahydrofolate + NADP+ <=> 5,10-Methenyltetrahydrofolate + NADPH (R01220, EC 1.5.1.5). Catalysed by methylenetetrahydrofolate dehydrogenase (NADP+) / methenyltetrahydrofolate cyclohydrolase: PSDT_0932.
3. 5,10-Methenyltetrahydrofolate <=> 10-Formyltetrahydrofolate. 5,10-Methenyltetrahydrofolate + H2O <=> 10-Formyltetrahydrofolate + H+ (R01655, EC 3.5.4.9). Catalysed by methylenetetrahydrofolate dehydrogenase (NADP+) / methenyltetrahydrofolate cyclohydrolase: PSDT_0932.
4. 10-Formyltetrahydrofolate <=> Tetrahydrofolate. Tetrahydrofolate + Formate + ATP <=> ADP + Orthophosphate + 10-Formyltetrahydrofolate (R00943, EC 6.3.4.3). Catalysed by formate--tetrahydrofolate ligase: PSDT_0129.

Coenzyme A biosynthesis, pantothenate => CoA (module M00120, partly present)
1. Pantothenate <=> D-4'-Phosphopantothenate. ATP + Pantothenate <=> ADP + D-4'-Phosphopantothenate (R03018, EC 2.7.1.33). Catalysed by type III pantothenate kinase: PSDT_1051.
2. D-4'-Phosphopantothenate <=> (R)-4'-Phosphopantothenoyl-L-cysteine. Reaction R04230 or R04231. No gene is listed for this step.
3. (R)-4'-Phosphopantothenoyl-L-cysteine <=> Pantetheine 4'-phosphate. Reaction R03269. No gene is listed for this step.
4. Pantetheine 4'-phosphate <=> Dephospho-CoA. ATP + Pantetheine 4'-phosphate <=> Diphosphate + Dephospho-CoA (R03035, EC 2.7.7.3). Catalysed by pantetheine-phosphate adenylyltransferase: PSDT_0271.
5. Dephospho-CoA <=> CoA. ATP + Dephospho-CoA <=> ADP + CoA (R00130, EC 2.7.1.24). Catalysed by dephospho-CoA kinase: PSDT_0930.

Trehalose biosynthesis, D-glucose-1P => trehalose (module M00565, partly present)
1. D-Glucose 1-phosphate <=> ADP-glucose. ATP + D-Glucose 1-phosphate <=> Diphosphate + ADP-glucose (R00948, EC 2.7.7.27). Catalysed by glucose-1-phosphate adenylyltransferase: PSDT_0860.
2. ADP-glucose <=> Amylose. Reaction R02421. No gene is listed for this step.
3. Amylose <=> Starch (R02110, EC 2.4.1.18). Catalysed by 1,4-alpha-glucan branching enzyme: PSDT_0941.
4. Starch <=> Maltodextrin. Starch + n H2O <=> (n+1) Maltodextrin (R11261, EC 3.2.1.68). Catalysed by isoamylase: PSDT_0920.
5. Maltodextrin <=> 1-alpha-D-[(1->4)-alpha-D-Glucosyl](n-1)-alpha-D-glucopyranoside. Reaction R01824. No gene is listed for this step.
6. 1-alpha-D-[(1->4)-alpha-D-Glucosyl](n-1)-alpha-D-glucopyranoside <=> alpha,alpha-Trehalose. Reaction R11256. No gene is listed for this step.

Pyrimidine deoxyribonucleotide biosynthesis, UDP => dTTP (module M00938, partly present)
1. UDP <=> dUDP. Reaction R02018. No gene is listed for this step.
2. dUDP <=> dUTP. Reaction R02331. No gene is listed for this step.
3. dUTP <=> dUMP. dUTP + H2O <=> dUMP + Diphosphate (R02100, EC 3.6.1.23). Catalysed by dUTP diphosphatase: PSDT_0741.
4. dUMP <=> dTMP. dUMP + 5,10-Methylenetetrahydrofolate <=> Dihydrofolate + dTMP (R02101, EC 2.1.1.45). Catalysed by thymidylate synthase: PSDT_1134.
5. dTMP <=> dTDP. ATP + dTMP <=> ADP + dTDP (R02094, EC 2.7.4.9). Catalysed by dTMP kinase: PSDT_0125.
6. dTDP <=> dTTP. Reaction R02093. No gene is listed for this step.

Acylglycerol degradation (module M00098, partly present)
1. Triacylglycerol <=> 1,2-Diacyl-sn-glycerol. Triacylglycerol + H2O <=> 1,2-Diacyl-sn-glycerol + Fatty acid (R02250, EC 3.1.1.3). Catalysed by triacylglycerol lipase: PSDT_0708.
2. 1,2-Diacyl-sn-glycerol <=> 1-Acylglycerol. 1,2-Diacyl-sn-glycerol + H2O <=> 1-Acylglycerol + Fatty acid (R02687, EC 3.1.1.3). Catalysed by triacylglycerol lipase: PSDT_0708.
3. 1-Acylglycerol <=> Glycerol. Reaction R01351. No gene is listed for this step.

GDP-Man biosynthesis, Fru-6P => GDP-Man (module M01000, partly present)
1. D-Fructose 6-phosphate <=> D-Mannose 6-phosphate. D-Mannose 6-phosphate <=> D-Fructose 6-phosphate (R00772, EC 5.3.1.8). Catalysed by mannose-6-phosphate isomerase: PSDT_1138.
2. D-Mannose 6-phosphate <=> D-Mannose 1-phosphate. Reaction R01818. No gene is listed for this step.
3. D-Mannose 1-phosphate <=> GDP-mannose. GTP + D-Mannose 1-phosphate <=> Diphosphate + GDP-mannose (R00885, EC 2.7.7.13). Catalysed by mannose-1-phosphate guanylyltransferase: PSDT_0221.

Further reactions
  3-Oxohexanoyl-CoA <=> Butanoyl-CoA + Acetyl-CoA. Acetyl-CoA + Butanoyl-CoA <=> CoA + 3-Oxohexanoyl-CoA (R01177, EC 2.3.1.9). Catalysed by acetyl-CoA C-acetyltransferase: PSDT_1157.
  Propanoyl-CoA <=> (S)-Methylmalonyl-CoA. ATP + Propanoyl-CoA + HCO3- <=> ADP + Orthophosphate + (S)-Methylmalonyl-CoA (R01859, EC 6.4.1.3). Catalysed by propionyl-CoA carboxylase beta subunit: PSDT_1229; acetyl-CoA/propionyl-CoA/long-chain acyl-CoA carboxylase, biotin carboxylase, biotin carboxyl carrier protein: PSDT_1230.
  Succinate <=> Fumarate. Quinone + Succinate <=> Hydroquinone + Fumarate (R02164, EC 1.3.5.1). Catalysed by succinate dehydrogenase flavoprotein subunit: PSDT_0591; succinate dehydrogenase iron-sulfur subunit: PSDT_0590.
  Acetaldehyde <=> Acetyl-CoA. Acetaldehyde + CoA + NAD+ <=> Acetyl-CoA + NADH + H+ (R00228, EC 1.2.1.10). Catalysed by acetaldehyde dehydrogenase / alcohol dehydrogenase: PSDT_1346.
  Phosphoenolpyruvate <=> Oxaloacetate. Orthophosphate + Oxaloacetate <=> H2O + Phosphoenolpyruvate + CO2 (R00345, EC 4.1.1.31). Catalysed by phosphoenolpyruvate carboxylase: PSDT_1448.
  2-Oxoglutarate <=> L-Glutamate. L-Glutamate + NADP+ + H2O <=> 2-Oxoglutarate + Ammonia + NADPH + H+ (R00248, EC 1.4.1.4). Catalysed by glutamate dehydrogenase (NADP+): PSDT_1154.
  L-Methionine <=> S-Adenosyl-L-methionine. Orthophosphate + Diphosphate + S-Adenosyl-L-methionine <=> ATP + L-Methionine + H2O (R00177, EC 2.5.1.6). Catalysed by S-adenosylmethionine synthetase: PSDT_1297.
  5'-Methylthioadenosine <=> 5-Methylthio-D-ribose. 5'-Methylthioadenosine + H2O <=> Adenine + 5-Methylthio-D-ribose (R01401, EC 3.2.2.9). Catalysed by adenosylhomocysteine nucleosidase: PSDT_1263.
  5'-Methylthioadenosine <=> S-Methyl-5-thio-D-ribose 1-phosphate. 5'-Methylthioadenosine + Orthophosphate <=> Adenine + S-Methyl-5-thio-D-ribose 1-phosphate (R01402, EC 2.4.2.28). Catalysed by purine-nucleoside/S-methyl-5'-thioadenosine phosphorylase / adenosine deaminase: PSDT_1281.
  Dolichyl phosphate D-mannose + [Protein]-L-serine <=> (Man)1 (Ser/Thr)1. Dolichyl phosphate D-mannose + [Protein]-L-serine <=> Dolichyl phosphate + G13027 (R07620, EC 2.4.1.109). Catalysed by dolichyl-phosphate-mannose-protein mannosyltransferase: PSDT_1523.
  3-(Imidazol-4-yl)-2-oxopropyl phosphate <=> L-Histidinol phosphate. L-Histidinol phosphate + 2-Oxoglutarate <=> 3-(Imidazol-4-yl)-2-oxopropyl phosphate + L-Glutamate (R03243, EC 2.6.1.9). Catalysed by histidinol-phosphate aminotransferase: PSDT_1243.
  D-Glycerate <=> 2-Phospho-D-glycerate. D-Glycerate + ATP <=> 2-Phospho-D-glycerate + ADP (R08572, EC 2.7.1.165). Catalysed by glycerate 2-kinase: PSDT_1440.
  L-Glutamate <=> L-Glutamyl-tRNA(Glu). tRNA(Glu) + L-Glutamate + ATP <=> L-Glutamyl-tRNA(Glu) + Diphosphate + AMP (R05578, EC 6.1.1.17). Catalysed by glutamyl-tRNA synthetase: PSDT_0254.
  2-Phosphoglycolate <=> Glycolate. 2-Phosphoglycolate + H2O <=> Glycolate + Orthophosphate (R01334, EC 3.1.3.18). Catalysed by phosphoglycolate phosphatase: PSDT_0861.
  Glycine <=> Ammonia. Glycine + Tetrahydrofolate + NAD+ <=> 5,10-Methylenetetrahydrofolate + Ammonia + CO2 + NADH + H+ (R01221, EC 1.4.1.27). Catalysed by dihydrolipoyl dehydrogenase: PSDT_0974; glycine cleavage system H protein: PSDT_0350.
  Guanosine <=> alpha-D-Ribose 1-phosphate. Guanosine + Orthophosphate <=> Guanine + alpha-D-Ribose 1-phosphate (R02147, EC 2.4.2.1). Catalysed by purine-nucleoside/S-methyl-5'-thioadenosine phosphorylase / adenosine deaminase: PSDT_1281.
  Riboflavin <=> FMN. ATP + Riboflavin <=> ADP + FMN (R00549, EC 2.7.1.26). Catalysed by riboflavin kinase / FMN adenylyltransferase: PSDT_1221.
  FMN <=> FAD. ATP + FMN <=> Diphosphate + FAD (R00161, EC 2.7.7.2). Catalysed by riboflavin kinase / FMN adenylyltransferase: PSDT_1221.
  1,4-Dihydroxy-2-naphthoate + all-trans-Polyprenyl diphosphate <=> Demethylmenaquinol. all-trans-Polyprenyl diphosphate + 1,4-Dihydroxy-2-naphthoate <=> Demethylmenaquinol + Diphosphate + CO2 (R10757, EC 2.5.1.74). Catalysed by 1,4-dihydroxy-2-naphthoate polyprenyltransferase: PSDT_1144.
  L-Cystathionine <=> L-Homocysteine. L-Cystathionine + H2O <=> L-Homocysteine + Ammonia + Pyruvate (R01286, EC 4.4.1.13). Catalysed by cysteine-S-conjugate beta-lyase: PSDT_0904.
  Nicotinate D-ribonucleotide <=> Deamino-NAD+. ATP + Nicotinate D-ribonucleotide <=> Diphosphate + Deamino-NAD+ (R03005, EC 2.7.7.18). Catalysed by nicotinate-nucleotide adenylyltransferase: PSDT_0525.
  Deamino-NAD+ <=> NAD+. ATP + Deamino-NAD+ + L-Glutamine + H2O <=> AMP + Diphosphate + NAD+ + L-Glutamate (R00257, EC 6.3.5.1). Catalysed by NAD+ synthase (glutamine-hydrolysing): PSDT_0759.
  Enzyme N6-(dihydrolipoyl)lysine <=> Enzyme N6-(lipoyl)lysine. Enzyme N6-(dihydrolipoyl)lysine + NAD+ <=> Enzyme N6-(lipoyl)lysine + NADH + H+ (R07618, EC 1.8.1.4). Catalysed by dihydrolipoyl dehydrogenase: PSDT_0974.
  D-Glyceraldehyde 3-phosphate + Pyruvate <=> 1-Deoxy-D-xylulose 5-phosphate. Pyruvate + D-Glyceraldehyde 3-phosphate <=> 1-Deoxy-D-xylulose 5-phosphate + CO2 (R05636, EC 2.2.1.7). Catalysed by 1-deoxy-D-xylulose-5-phosphate synthase: PSDT_0439.
  2-C-Methyl-D-erythritol 4-phosphate <=> 4-(Cytidine 5'-diphospho)-2-C-methyl-D-erythritol. 2-C-Methyl-D-erythritol 4-phosphate + CTP <=> 4-(Cytidine 5'-diphospho)-2-C-methyl-D-erythritol + Diphosphate (R05633, EC 2.7.7.60). Catalysed by 2-C-methyl-D-erythritol 4-phosphate cytidylyltransferase: PSDT_0216.
  Oxaloacetate <=> L-Aspartate. L-Aspartate + 2-Oxoglutarate <=> Oxaloacetate + L-Glutamate (R00355, EC 2.6.1.1). Catalysed by aspartate aminotransferase: PSDT_0291.
  Pyruvate <=> L-Alanine. L-Alanine + 2-Oxoglutarate <=> Pyruvate + L-Glutamate (R00258, EC 2.6.1.2). Catalysed by alanine-synthesizing transaminase: PSDT_0477.
  2-Dehydropantoate <=> (R)-Pantoate. (R)-Pantoate + NADP+ <=> 2-Dehydropantoate + NADPH + H+ (R02472, EC 1.1.1.169). Catalysed by 2-dehydropantoate 2-reductase: PSDT_1421.
  Nitrite <=> Nitric oxide. Nitric oxide + H2O + Ferricytochrome c <=> Nitrite + Ferrocytochrome c + H+ (R00783, EC 1.7.2.1). Catalysed by nitrite reductase (NO-forming): PSDT_0983.
  Nitrite <=> Nitric oxide. Nitric oxide + H2O + Oxidized azurin <=> Nitrite + Reduced azurin + H+ (R00785, EC 1.7.2.1). Catalysed by nitrite reductase (NO-forming): PSDT_0983.
  2-Dehydro-3-deoxy-D-arabino-heptonate 7-phosphate <=> 3-Dehydroquinate. 2-Dehydro-3-deoxy-D-arabino-heptonate 7-phosphate <=> 3-Dehydroquinate + Orthophosphate (R03083, EC 4.2.3.4). Catalysed by shikimate kinase / 3-dehydroquinate synthase: PSDT_0869.
  Shikimate <=> Shikimate 3-phosphate. ATP + Shikimate <=> ADP + Shikimate 3-phosphate (R02412, EC 2.7.1.71). Catalysed by shikimate kinase / 3-dehydroquinate synthase: PSDT_0869.
  Adenosine <=> Inosine. Adenosine + H2O <=> Inosine + Ammonia (R01560, EC 3.5.4.4). Catalysed by purine-nucleoside/S-methyl-5'-thioadenosine phosphorylase / adenosine deaminase: PSDT_1281.
  Inosine <=> Hypoxanthine. Inosine + Orthophosphate <=> Hypoxanthine + alpha-D-Ribose 1-phosphate (R01863, EC 2.4.2.1). Catalysed by purine-nucleoside/S-methyl-5'-thioadenosine phosphorylase / adenosine deaminase: PSDT_1281.
  Thiamine <=> Thiamin diphosphate. ATP + Thiamine <=> AMP + Thiamin diphosphate (R00619, EC 2.7.6.2). Catalysed by thiamine pyrophosphokinase: PSDT_0659.
  S-Adenosyl-L-homocysteine <=> S-Ribosyl-L-homocysteine. S-Adenosyl-L-homocysteine + H2O <=> S-Ribosyl-L-homocysteine + Adenine (R00194, EC 3.2.2.9). Catalysed by adenosylhomocysteine nucleosidase: PSDT_1263.
  Ammonia <=> L-Glutamine. ATP + L-Glutamate + Ammonia <=> ADP + Orthophosphate + L-Glutamine (R00253, EC 6.3.1.2). Catalysed by glutamine synthetase: PSDT_0494, PSDT_0977.
  Very-long-chain acyl-CoA <=> Very-long-chain alpha-carboxyacyl-CoA. ATP + Very-long-chain acyl-CoA + HCO3- <=> ADP + Orthophosphate + Very-long-chain alpha-carboxyacyl-CoA (R13256, EC 6.4.1.-). Catalysed by acetyl-CoA/propionyl-CoA/long-chain acyl-CoA carboxylase, biotin carboxylase, biotin carboxyl carrier protein: PSDT_1230.
  L-Tyrosine <=> 3-(4-Hydroxyphenyl)pyruvate. L-Tyrosine + 2-Oxoglutarate <=> 3-(4-Hydroxyphenyl)pyruvate + L-Glutamate (R00734, EC 2.6.1.1, 2.6.1.9). Catalysed by aspartate aminotransferase: PSDT_0291; histidinol-phosphate aminotransferase: PSDT_1243.
  L-Ribulose 5-phosphate <=> D-Xylulose 5-phosphate (R05850, EC 5.1.3.4). Catalysed by L-ribulose-5-phosphate 4-epimerase: PSDT_0306.
  L-Serine <=> Pyruvate. L-Serine <=> Pyruvate + Ammonia (R00220, EC 4.3.1.17). Catalysed by L-serine dehydratase: PSDT_0065.
  dTDP-glucose <=> dTDP-4-oxo-6-deoxy-D-glucose. dTDP-glucose <=> dTDP-4-oxo-6-deoxy-D-glucose + H2O (R06513, EC 4.2.1.46). Catalysed by dTDP-glucose 4,6-dehydratase: PSDT_0241.
  L-Glutamate + L-Cysteine <=> gamma-L-Glutamyl-L-cysteine. ATP + L-Glutamate + L-Cysteine <=> ADP + Orthophosphate + gamma-L-Glutamyl-L-cysteine (R00894, EC 6.3.2.2). Catalysed by glutamate---cysteine ligase: PSDT_0418.
  1D-myo-Inositol 3-phosphate <=> myo-Inositol. 1D-myo-Inositol 3-phosphate + H2O <=> myo-Inositol + Orthophosphate (R01187, EC 3.1.3.25). Catalysed by myo-inositol-1(or 4)-monophosphatase: PSDT_1160.
  Agmatine <=> Putrescine. Agmatine + H2O <=> Putrescine + Urea (R01157, EC 3.5.3.11). Catalysed by agmatinase: PSDT_1164.
  Dihydrolipoylprotein <=> Lipoylprotein. Dihydrolipoylprotein + NAD+ <=> Lipoylprotein + NADH + H+ (R03815, EC 1.8.1.4). Catalysed by dihydrolipoyl dehydrogenase: PSDT_0974.
  1-Acyl-sn-glycerol 3-phosphate <=> Phosphatidate. Phosphatidate + CoA <=> 1-Acyl-sn-glycerol 3-phosphate + Acyl-CoA (R02241, EC 2.3.1.51). Catalysed by 1-acyl-sn-glycerol-3-phosphate acyltransferase: PSDT_0731.
  Phenylpyruvate <=> L-Phenylalanine. L-Phenylalanine + 2-Oxoglutarate <=> Phenylpyruvate + L-Glutamate (R00694, EC 2.6.1.1, 2.6.1.9). Catalysed by aspartate aminotransferase: PSDT_0291; histidinol-phosphate aminotransferase: PSDT_1243.
  Phosphatidate <=> CDP-diacylglycerol. CTP + Phosphatidate <=> Diphosphate + CDP-diacylglycerol (R01799, EC 2.7.7.41). Catalysed by phosphatidate cytidylyltransferase: PSDT_0781.
  UDP-glucuronate <=> UDP-D-xylose. UDP-glucuronate <=> UDP-D-xylose + CO2 (R01384, EC 4.1.1.35). Catalysed by UDP-glucuronate decarboxylase: PSDT_0215.
  UDP-alpha-D-galactose <=> UDP-alpha-D-galactofuranose (R00505, EC 5.4.99.9). Catalysed by UDP-galactopyranose mutase: PSDT_0239.
  Hexadecanoic acid <=> Palmitoyl-CoA. ATP + Hexadecanoic acid + CoA <=> AMP + Palmitoyl-CoA + Diphosphate (R01280, EC 6.2.1.3). Catalysed by long-chain-fatty-acid---CoA ligase: PSDT_0771, PSDT_0775, PSDT_0850.
  D-Ribose 5-phosphate <=> 5-Phospho-alpha-D-ribose 1-diphosphate. ATP + D-Ribose 5-phosphate <=> AMP + 5-Phospho-alpha-D-ribose 1-diphosphate (R01049, EC 2.7.6.1). Catalysed by ribose-phosphate pyrophosphokinase: PSDT_0526.
  2-Oxoadipate <=> Glutaryl-CoA. 2-Oxoadipate + CoA + NAD+ <=> Glutaryl-CoA + CO2 + NADH + H+ (R01933, EC 1.2.1.-). Catalysed by dihydrolipoyl dehydrogenase: PSDT_0974.
  Malonyl-[acyl-carrier protein] + Hexadecanoyl-[acp] <=> 3-Oxostearoyl-[acp]. Hexadecanoyl-[acp] + Malonyl-[acyl-carrier protein] <=> 3-Oxostearoyl-[acp] + Acyl-carrier protein + CO2 (R07762, EC 2.3.1.-). Catalysed by fatty acid synthase, bacteria type: PSDT_1228.
  3-Oxostearoyl-[acp] <=> (3R)-3-Hydroxyoctadecanoyl-[acyl-carrier protein]. 3-Oxostearoyl-[acp] + NADPH + H+ <=> (3R)-3-Hydroxyoctadecanoyl-[acyl-carrier protein] + NADP+ (R07763, EC 2.3.1.-). Catalysed by fatty acid synthase, bacteria type: PSDT_1228.
  (3R)-3-Hydroxyoctadecanoyl-[acyl-carrier protein] <=> (2E)-Octadecenoyl-[acp]. (3R)-3-Hydroxyoctadecanoyl-[acyl-carrier protein] <=> (2E)-Octadecenoyl-[acp] + H2O (R07764, EC 2.3.1.-). Catalysed by fatty acid synthase, bacteria type: PSDT_1228.
  (2E)-Octadecenoyl-[acp] <=> Octadecanoyl-[acyl-carrier protein]. (2E)-Octadecenoyl-[acp] + NADH + H+ <=> Octadecanoyl-[acyl-carrier protein] + NAD+ (R07765, EC 2.3.1.-). Catalysed by fatty acid synthase, bacteria type: PSDT_1228.
  Octanoic acid <=> [Lipoyl-carrier protein E2]-N6-octanoyl-L-lysine. ATP + Octanoic acid + Lipoyl-carrier protein E2 <=> [Lipoyl-carrier protein E2]-N6-octanoyl-L-lysine + AMP + Diphosphate (R12429, EC 6.3.1.20). Catalysed by lipoate---protein ligase: PSDT_0353.
  CoA <=> Acyl-carrier protein. CoA + Apo-[acyl-carrier protein] <=> Adenosine 3',5'-bisphosphate + Acyl-carrier protein (R01625, EC 2.7.8.7). Catalysed by holo-[acyl-carrier protein] synthase: PSDT_1227.
  Hexadecanoyl-[acp] <=> Palmitoyl-CoA. Hexadecanoyl-[acp] + CoA <=> Palmitoyl-CoA + Acyl-carrier protein (R10700, EC 2.3.1.-). Catalysed by fatty acid synthase, bacteria type: PSDT_1228.
  Propanoyl-CoA <=> Propanoyl phosphate. Propanoyl-CoA + Orthophosphate <=> Propanoyl phosphate + CoA (R00921, EC 2.3.1.8). Catalysed by phosphate acetyltransferase: PSDT_0918.
  L-Glutamate <=> L-Glutamine. L-Glutamine + H2O <=> L-Glutamate + Ammonia (R00256, EC 6.3.5.5). Catalysed by carbamoyl-phosphate synthase large subunit: PSDT_0757; carbamoyl-phosphate synthase small subunit: PSDT_0756.
  L-Glutamate <=> D-Glutamate (R00260, EC 5.1.1.3). Catalysed by glutamate racemase: PSDT_1191.
  (4R)-4-Hydroxy-2-oxoglutarate <=> L-erythro-4-Hydroxyglutamate. L-erythro-4-Hydroxyglutamate + 2-Oxoglutarate <=> (4R)-4-Hydroxy-2-oxoglutarate + L-Glutamate (R05052, EC 2.6.1.1). Catalysed by aspartate aminotransferase: PSDT_0291.
  Pyridoxine <=> Pyridoxine phosphate. ATP + Pyridoxine <=> ADP + Pyridoxine phosphate (R01909, EC 2.7.1.35). Catalysed by pyridoxine kinase: PSDT_0596.
  L-Aspartate <=> D-Aspartate (R00491, EC 5.1.1.13). Catalysed by aspartate racemase: PSDT_0276.
  Pyruvate <=> Acetyl-CoA. Pyruvate + CoA + NAD+ <=> Acetyl-CoA + CO2 + NADH + H+ (R00209, EC 1.2.1.104). Catalysed by dihydrolipoyl dehydrogenase: PSDT_0974.
  Pyruvate <=> Acetyl-CoA. Acetyl-CoA + Formate <=> CoA + Pyruvate (R00212, EC 2.3.1.54). Catalysed by formate C-acetyltransferase: PSDT_0761.
  Pyruvate <=> (S)-Lactate. (S)-Lactate + NAD+ <=> Pyruvate + NADH + H+ (R00703, EC 1.1.1.27). Catalysed by L-lactate dehydrogenase: PSDT_0502.
  Pyruvate <=> L-Cysteine. L-Cysteine + H2O <=> Hydrogen sulfide + Pyruvate + Ammonia (R00782, EC 4.4.1.13). Catalysed by cysteine-S-conjugate beta-lyase: PSDT_0904.
  L-Cystine <=> Thiocysteine. L-Cystine + H2O <=> Pyruvate + Ammonia + Thiocysteine (R02408, EC 4.4.1.13). Catalysed by cysteine-S-conjugate beta-lyase: PSDT_0904.
  L-Cysteate <=> 3-Sulfopyruvate. L-Cysteate + 2-Oxoglutarate <=> 3-Sulfopyruvate + L-Glutamate (R02433, EC 2.6.1.1). Catalysed by aspartate aminotransferase: PSDT_0291.
  D-Alanine <=> D-Alanyl-D-alanine. ATP + 2 D-Alanine <=> ADP + Orthophosphate + D-Alanyl-D-alanine (R01150, EC 6.3.2.4). Catalysed by D-alanine-D-alanine ligase: PSDT_0261.
  3-Sulfinylpyruvate <=> 3-Sulfino-L-alanine. 3-Sulfino-L-alanine + 2-Oxoglutarate <=> 3-Sulfinylpyruvate + L-Glutamate (R02619, EC 2.6.1.1). Catalysed by aspartate aminotransferase: PSDT_0291.
  Mercaptopyruvate <=> L-Cysteine. L-Cysteine + 2-Oxoglutarate <=> Mercaptopyruvate + Glutamate (R00896, EC 2.6.1.1). Catalysed by aspartate aminotransferase: PSDT_0291.
  Phosphoenolpyruvate <=> Pyruvate. Nucleoside triphosphate + Pyruvate <=> NDP + Phosphoenolpyruvate (R02320, EC 2.7.1.40). Catalysed by pyruvate kinase: PSDT_0927.
  2-Oxoglutarate <=> Succinyl-CoA. 2-Oxoglutarate + CoA + NAD+ <=> Succinyl-CoA + CO2 + NADH + H+ (R08549, EC 1.2.1.105). Catalysed by dihydrolipoyl dehydrogenase: PSDT_0974.
  (S)-Malate <=> (S)-Lactate. (S)-Malate <=> (S)-Lactate + CO2 (R11074, EC 4.1.1.101). Catalysed by malolactic enzyme: PSDT_0694.
  Mandelonitrile <=> Prunasin. Prunasin + H2O <=> Mandelonitrile + D-Glucose (R02558, EC 3.2.1.21). Catalysed by beta-glucosidase: PSDT_0011, PSDT_0013, PSDT_0661; beta-glucosidase: PSDT_0978.
  Prunasin <=> Amygdalin. Prunasin + D-Glucose <=> Amygdalin + H2O (R02985, EC 3.2.1.21). Catalysed by beta-glucosidase: PSDT_0011, PSDT_0013, PSDT_0661; beta-glucosidase: PSDT_0978.
  Quercetin <=> Isoquercitrin. Isoquercitrin + H2O <=> Quercetin + beta-D-Glucose (R13065, EC 3.2.1.21). Catalysed by beta-glucosidase: PSDT_0011, PSDT_0013, PSDT_0661; beta-glucosidase: PSDT_0978.
  GTP <=> Guanosine 3'-diphosphate 5'-triphosphate. ATP + GTP <=> AMP + Guanosine 3'-diphosphate 5'-triphosphate (R00429, EC 2.7.6.5). Catalysed by GTP diphosphokinase / guanosine-3',5'-bis(diphosphate) 3'-diphosphatase: PSDT_0742; GTP pyrophosphokinase: PSDT_0717.
  Guanosine 3'-diphosphate 5'-triphosphate <=> Guanosine 3',5'-bis(diphosphate). Guanosine 3'-diphosphate 5'-triphosphate + H2O <=> Guanosine 3',5'-bis(diphosphate) + Orthophosphate (R03409, EC 3.6.1.11, 3.6.1.40). Catalysed by exopolyphosphatase / guanosine-5'-triphosphate,3'-diphosphate pyrophosphatase: PSDT_0960.
  Guanosine 3',5'-bis(diphosphate) <=> GDP. Guanosine 3',5'-bis(diphosphate) + H2O <=> GDP + Diphosphate (R00336, EC 3.1.7.2). Catalysed by GTP diphosphokinase / guanosine-3',5'-bis(diphosphate) 3'-diphosphatase: PSDT_0742.
  GDP <=> GTP. GTP + Pyruvate <=> GDP + Phosphoenolpyruvate (R00430, EC 2.7.1.40). Catalysed by pyruvate kinase: PSDT_0927.
  Guanine <=> GMP. GMP + Diphosphate <=> Guanine + 5-Phospho-alpha-D-ribose 1-diphosphate (R01229, EC 2.4.2.22, 2.4.2.8). Catalysed by hypoxanthine phosphoribosyltransferase: PSDT_1125; xanthine phosphoribosyltransferase: PSDT_0882.
  Xanthine <=> Xanthosine 5'-phosphate. Xanthosine 5'-phosphate + Diphosphate <=> Xanthine + 5-Phospho-alpha-D-ribose 1-diphosphate (R02142, EC 2.4.2.22, 2.4.2.8). Catalysed by hypoxanthine phosphoribosyltransferase: PSDT_1125; xanthine phosphoribosyltransferase: PSDT_0882.
  dGTP <=> dGMP. dGTP + H2O <=> dGMP + Diphosphate (R01855, EC 3.6.1.-). Catalysed by XTP/dITP diphosphohydrolase: PSDT_0280.
  dGTP <=> Deoxyguanosine. dGTP + H2O <=> Deoxyguanosine + Triphosphate (R01856, EC 3.1.5.1). Catalysed by dGTPase: PSDT_0621.
  GTP <=> dGTP. GTP + Formate <=> dGTP + CO2 + H2O (R11633, EC 1.1.98.6). Catalysed by ribonucleoside-triphosphate reductase (formate): PSDT_1411.
  Dihydrofolate <=> Folate. Dihydrofolate + NAD+ <=> Folate + NADH + H+ (R02235, EC 1.5.1.3). Catalysed by dihydrofolate reductase: PSDT_1133.
  Folate <=> Tetrahydrofolate. Tetrahydrofolate + 2 NAD+ <=> Folate + 2 NADH + 2 H+ (R00937, EC 1.5.1.3). Catalysed by dihydrofolate reductase: PSDT_1133.
  Folinic acid <=> 5,10-Methenyltetrahydrofolate. ATP + Folinic acid + H+ <=> ADP + Orthophosphate + 5,10-Methenyltetrahydrofolate (R02301, EC 6.3.3.2). Catalysed by 5-formyltetrahydrofolate cyclo-ligase: PSDT_1247.
  Tetrahydrofolate <=> 10-Formyltetrahydrofolate. L-Methionyl-tRNA + 10-Formyltetrahydrofolate <=> Tetrahydrofolate + N-Formylmethionyl-tRNA (R03940, EC 2.1.2.9). Catalysed by methionyl-tRNA formyltransferase: PSDT_1295.
  Folate <=> Tetrahydrofolate. Tetrahydrofolate + 2 NADP+ <=> Folate + 2 NADPH + 2 H+ (R00940, EC 1.5.1.3). Catalysed by dihydrofolate reductase: PSDT_1133.
  Dihydrofolate <=> Folate. Dihydrofolate + NADP+ <=> Folate + NADPH + H+ (R02236, EC 1.5.1.3). Catalysed by dihydrofolate reductase: PSDT_1133.
  Adenosine <=> Adenine. Adenosine + Orthophosphate <=> Adenine + alpha-D-Ribose 1-phosphate (R01561, EC 2.4.2.1). Catalysed by purine-nucleoside/S-methyl-5'-thioadenosine phosphorylase / adenosine deaminase: PSDT_1281.
  AMP <=> Adenine. AMP + Diphosphate <=> Adenine + 5-Phospho-alpha-D-ribose 1-diphosphate (R00190, EC 2.4.2.7). Catalysed by adenine phosphoribosyltransferase: PSDT_0803.
  dATP <=> dADP. dATP + Pyruvate <=> dADP + Phosphoenolpyruvate (R01138, EC 2.7.1.40). Catalysed by pyruvate kinase: PSDT_0927.
  dADP <=> dAMP. ATP + dAMP <=> ADP + dADP (R01547, EC 2.7.4.3). Catalysed by adenylate kinase: PSDT_1322.
  ATP <=> dATP. ATP + Formate <=> dATP + CO2 + H2O (R11634, EC 1.1.98.6). Catalysed by ribonucleoside-triphosphate reductase (formate): PSDT_1411.
  1-(5'-Phosphoribosyl)-5-amino-4-imidazolecarboxamide <=> 5-Amino-4-imidazolecarboxyamide. 1-(5'-Phosphoribosyl)-5-amino-4-imidazolecarboxamide + Diphosphate <=> 5-Amino-4-imidazolecarboxyamide + 5-Phospho-alpha-D-ribose 1-diphosphate (R04378, EC 2.4.2.7). Catalysed by adenine phosphoribosyltransferase: PSDT_0803.
  Inosine <=> Hypoxanthine. Inosine + H2O <=> Hypoxanthine + D-Ribose (R01770, EC 3.2.2.2). Catalysed by inosine/uridine nucleosidase: PSDT_0554.
